# Cardiolipin Biosynthesis CL(i-14:0/i-13:0/i-17:0/i-17:0) (SMP0062178, PW063130)

Organism: Homo sapiens
Category: Disease

## Description
Cardiolipin (CL) is an important component of the inner mitochondrial membrane where it constitutes about 20% of the total lipid composition. It is essential for the optimal function of numerous enzymes that are involved in mitochondrial energy metabolism. (Wikipedia) Cardiolipin biosynthesis occurs mainly in the mitochondria, but there also exists an alternative synthesis route for CDP-diacylglycerol that takes place in the endoplasmic reticulum. This second route may supplement this pathway. All membrane-localized enzymes are coloured dark green in the image. First, dihydroxyacetone phosphate (or glycerone phosphate) from glycolysis is used by the cytosolic enzyme glycerol-3-phosphate dehydrogenase [NAD(+)] to synthesize sn-glycerol 3-phosphate. Second, the mitochondrial outer membrane enzyme glycerol-3-phosphate acyltransferase esterifies an acyl-group to the sn-1 position of sn-glycerol 3-phosphate to form 1-acyl-sn-glycerol 3-phosphate (lysophosphatidic acid or LPA). Third, the enzyme 1-acyl-sn-glycerol-3-phosphate acyltransferase converts LPA into phosphatidic acid (PA or 1,2-diacyl-sn-glycerol 3-phosphate) by esterifying an acyl-group to the sn-2 position of the glycerol backbone. PA is then transferred to the inner mitochondrial membrane to continue cardiolipin synthesis. Fourth, magnesium-dependent phosphatidate cytidylyltransferase catalyzes the conversion of PA into CDP-diacylglycerol. Fifth, CDP-diacylglycerol--glycerol-3-phosphate 3-phosphatidyltransferase synthesizes phosphatidylglycerophosphate (PGP). Sixth, phosphatidylglycerophosphatase and protein-tyrosine phosphatase dephosphorylates PGP to form phosphatidylglycerol (PG). Last, cardiolipin synthase catalyzes the synthesis of cardiolipin by transferring a phosphatidyl group from a second CDP-diacylglycerol to PG. It requires a divalent metal cation cofactor. Newly synthesized cardiolipins undergo remodeling, a process carried out by the enzyme tafazzin. A mutated tafazzin gene disrupts this post-synthetic remodeling and causes Barth syndrome (BTHS), an X-linked human disease (PMID: 16973164). BTHS patients seem to lack acyl specificity and consequently, many potential cardiolipin species can exist (PMID: 16226238).

## Proteins
Phosphatidate cytidylyltransferase 2 (CDS2, O95674); Cardiolipin synthase (CRLS1, Q9UJA2); CDP-diacylglycerol--glycerol-3-phosphate 3-phosphatidyltransferase, mitochondrial (PGS1, Q32NB8); Glycerol-3-phosphate acyltransferase 1, mitochondrial (GPAM, Q9HCL2); Glycerol-3-phosphate dehydrogenase [NAD(+)], cytoplasmic (GPD1, P21695); Phosphatidylglycerophosphatase and protein-tyrosine phosphatase 1 (PTPMT1, Q8WUK0); 1-acyl-sn-glycerol-3-phosphate acyltransferase epsilon (AGPAT5, Q9NUQ2)

## Metabolites
CDP-DG(i-14:0/i-13:0); CDP-DG(i-17:0/i-17:0); CL(i-14:0/i-13:0/i-17:0/i-17:0); Coenzyme A; Cytidine monophosphate; Cytidine triphosphate; Dihydroxyacetone phosphate; Glycerol 3-phosphate; Hydrogen Ion; Isotetradecanoyl-CoA; Isotridecanoyl-CoA; LPA(i-14:0/0:0); NAD; NADH; PA(i-14:0/i-13:0); PG(i-14:0/i-13:0); PGP(i-14:0/i-13:0); Phosphate; Pyrophosphate; Water

## Reactions
1. NADH + Dihydroxyacetone phosphate + Hydrogen Ion => NAD + Glycerol 3-phosphate; catalyst: Glycerol-3-phosphate dehydrogenase [NAD(+)], cytoplasmic (GPD1)
2. Isotetradecanoyl-CoA + Glycerol 3-phosphate => Coenzyme A + LPA(i-14:0/0:0); catalyst: Glycerol-3-phosphate acyltransferase 1, mitochondrial (GPAM)
3. LPA(i-14:0/0:0) + Isotridecanoyl-CoA => PA(i-14:0/i-13:0) + Coenzyme A; catalyst: 1-acyl-sn-glycerol-3-phosphate acyltransferase epsilon (AGPAT5)
4. PA(i-14:0/i-13:0) + Cytidine triphosphate => CDP-DG(i-14:0/i-13:0) + Pyrophosphate; catalyst: Phosphatidate cytidylyltransferase 2 (CDS2); EC 2.7.7.41
5. CDP-DG(i-14:0/i-13:0) + Glycerol 3-phosphate => Cytidine monophosphate + PGP(i-14:0/i-13:0); catalyst: CDP-diacylglycerol--glycerol-3-phosphate 3-phosphatidyltransferase, mitochondrial (PGS1); EC 2.7.8.5
6. Water + PGP(i-14:0/i-13:0) => PG(i-14:0/i-13:0) + Phosphate; catalyst: Phosphatidylglycerophosphatase and protein-tyrosine phosphatase 1 (PTPMT1)
7. CDP-DG(i-17:0/i-17:0) + PG(i-14:0/i-13:0) => Cytidine monophosphate + CL(i-14:0/i-13:0/i-17:0/i-17:0); catalyst: Cardiolipin synthase (CRLS1)

## Linked pathways
Glycolysis via Dihydroxyacetone phosphate

## References
PMID 16678169, PMID 21173190, PMID 22409430, PMID 18238778, PMID 16460752, PMID 24549054, PMID 7772607, PMID 14702039, PMID 17974005